Organism: Bos taurus
Category: Metabolite Pathway / Metabolic
Propagated by homology from SMP0017033

Summary
A triglyceride (TG, triacylglycerol, TAG, or triacylglyceride) is an ester derived from glycerol and three fatty acids. Triglycerides are the main constituents of body fat in humans and other animals, as well as vegetable fat. They are also present in the blood to enable the bidirectional transference of adipose fat and blood glucose from the liver, and are a major component of human skin oils (Wikipedia). De novo biosynthesis of triglycerides is also known as the phosphatidic acid pathway, and it is mainly associated with the liver and adipose tissue. All membrane-localized enzymes are coloured dark green in the image. First, dihydroxyacetone phosphate (or glycerone phosphate) from glycolysis is used by the cytosolic enzyme glycerol-3-phosphate dehydrogenase [NAD(+)] to synthesize sn-glycerol 3-phosphate. Second, the mitochondrial outer membrane enzyme glycerol-3-phosphate acyltransferase esterifies an acyl-group to the sn-1 position of sn-glycerol 3-phosphate to form 1-acyl-sn-glycerol 3-phosphate (lysophosphatidic acid or LPA). The next three steps are localized to the endoplasmic reticulum membrane. The enzyme 1-acyl-sn-glycerol-3-phosphate acyltransferase converts LPA into phosphatidic acid (1,2-diacyl-sn-glycerol 3-phosphate) by esterifying an acyl-group to the sn-2 position of the glycerol backbone. Next, magnesium-dependent phosphatidate phosphatase catalyzes the conversion of phosphatidic acid into diacylglycerol. Last, the enzyme diacylglycerol O-acyltransferase synthesizes triacylglycerol from diacylglycerol and a fatty acyl-CoA.

Proteins
Glycerol-3-phosphate dehydrogenase [NAD(+)], cytoplasmic (GPD1, Q5EA88); Dihydroxyacetone phosphate acyltransferase (GNPAT, A4IF87); Lipin 1 (LPIN1, E1BPE8); Diacylglycerol O-acyltransferase 1 (DGAT1, Q8MK44); 1-acyl-sn-glycerol-3-phosphate acyltransferase alpha (AGPAT1, Q95JH2)

Metabolites
Coenzyme A; DG(15:0/20:0/0:0); Dihydroxyacetone phosphate; Eicosanoyl-CoA; Glycerol 3-phosphate; Gondoyl-CoA; Hydrogen Ion; LPA(15:0/0:0); NAD; NADH; PA(15:0/20:0); Pentadecanoyl-CoA; Phosphate; TG(15:0/20:0/20:1(11Z)); Water

Reactions and transport
1. NADH + Dihydroxyacetone phosphate + Hydrogen Ion => NAD + Glycerol 3-phosphate; catalyst: Glycerol-3-phosphate dehydrogenase [NAD(+)], cytoplasmic (GPD1)
2. Pentadecanoyl-CoA + Glycerol 3-phosphate => Coenzyme A + LPA(15:0/0:0); catalyst: Dihydroxyacetone phosphate acyltransferase (GNPAT)
3. Transport: LPA(15:0/0:0) [Mitochondrial Outer Membrane] => LPA(15:0/0:0) [Endoplasmic Reticulum Membrane]
4. Eicosanoyl-CoA + LPA(15:0/0:0) => Coenzyme A + PA(15:0/20:0); catalyst: 1-acyl-sn-glycerol-3-phosphate acyltransferase alpha (AGPAT1)
5. Water + PA(15:0/20:0) => Phosphate + DG(15:0/20:0/0:0); catalyst: Lipin 1 (LPIN1)
6. Gondoyl-CoA + DG(15:0/20:0/0:0) => Coenzyme A + TG(15:0/20:0/20:1(11Z)); catalyst: Diacylglycerol O-acyltransferase 1 (DGAT1)

Linked pathways
Glycolysis via Dihydroxyacetone phosphate

References
PMID 8944226, PMID 16305752, PMID 11860120, PMID 19393038, PMID 11827942, PMID 12077321

Pathway: De Novo Triacylglycerol Biosynthesis TG(15:0/20:0/20:1(11Z)) (SMP0073719, PW074735)